Gut microbiome atlas model msp_0831: Porphyrin and chlorophyll metabolism
Organism: Faecalicoccus pleomorphus (metagenomic species pangenome msp_0831)
16 reactions.
The model file names no subsystems; reactions are grouped by the subsystem or pathway that their identifiers have in BiGG, VMH, KEGG or MetaCyc, so a group may be only a fragment of its pathway.

1. 5-Aminolevulinate hydro-lyase(adding 5-aminolevulinate and (rxn00029), EC 4.2.1.24
   2 5-Aminolevulinate => 2 H2O + H+ + Porphobilinogen  (cytosol)

2. Porphobilinogen ammonia-lyase (polymerizing) (rxn00060), EC 2.5.1.61, 4.3.1.8
   H2O + 4 Porphobilinogen => 4 NH3 + Hydroxymethylbilane  (cytosol)

3. Hydroxymethylbilane hydro-lyase(cyclizing) (rxn02264), EC 4.2.1.75
   Hydroxymethylbilane <=> H2O + UroporphyrinogenIII  (cytosol)

4. S-Adenosyl-L-methionine:uroporphyrin-III C-methyltransferase (rxn02287), EC 2.1.1.107
   2 S-Adenosyl-L-methionine + UroporphyrinogenIII <=> 2 S-Adenosyl-homocysteine + 2 H+ + Precorrin 2  (cytosol)

5. S-Adenosyl-L-methionine:precorrin-3B C17-methyltransferase (rxn03513), EC 2.1.1.131
   S-Adenosyl-L-methionine + Precorrin 3B <=> S-Adenosyl-homocysteine + 2 H+ + Precorrin 4  (cytosol)

6. S-adenosyl-L-methionine:precorrin-4 C11 methyltransferase (rxn03514), EC 2.1.1.133
   S-Adenosyl-L-methionine + Precorrin 4 <=> S-Adenosyl-homocysteine + H+ + Precorrin 5  (cytosol)

7. precorrin-3B C17-methyltransferase (rxn04047), EC 2.1.1.131
   S-Adenosyl-L-methionine + Cobalt-precorrin 3 <=> S-Adenosyl-homocysteine + H+ + Cobalt-precorrin 4  (cytosol)

8. cobalt-precorrin-4 methyltransferase (rxn04048), EC 2.1.1.133
   S-Adenosyl-L-methionine + Cobalt-precorrin 4 <=> S-Adenosyl-homocysteine + Cobalt-precorrin 5  (cytosol)

9. S-Adenosyl-L-methionine:uroporphyrin-III C-methyltransferase (rxn02056), EC 4.99.1.4
   2 H+ + Siroheme => Sirohydrochlorin + Fe2+  (cytosol)

10. S-Adenosyl-L-methionine:uroporphyrin-III C-methyltransferase (rxn02774), EC 1.3.1.76, 2.1.1.107
   NADH + H+ + Sirohydrochlorin => NAD + Precorrin 2  (cytosol)

11. Nicotinate-nucleotide:dimethylbenzimidazole (rxn02897), EC 2.4.2.21
   Nicotinate ribonucleotide + Dimethylbenzimidazole <=> H+ + Niacin + alpha-Ribazole 5'-phosphate  (cytosol)

12. coproporphyrinogen-III:S-adenosyl-L-methionine (rxn04704), EC 1.3.99.22
   2 S-Adenosyl-L-methionine + CoproporphyrinogenIII <=> 2 CO2 + 2 L-Methionine + ProtoporphyrinogenIX + 2 5'-Deoxyadenosine  (cytosol)

13. L-Glutamate:tRNA(Glu) ligase (AMP-forming) (rxn06937), EC 6.1.1.17, 6.1.1.24
   ATP + L-Glutamate + H+ + tRNA-Glu => PPi + AMP + L-Glutamyl-tRNA-Glu  (cytosol)

14. cob(I)alamin adenosyltransferase (rxn08194), EC 2.5.1.17
   ATP + Cbl <=> Calomide + Triphosphate  (cytosol)

15. ATP:cob(I)yrinic acid-a,c-diamide Cobeta-adenosyltransferase (rxn03535), EC 2.5.1.17
   Triphosphate + Adenosyl cobyrinate diamide => ATP + Cob(I)yrinate diamide  (cytosol)

16. ATP:cobinamide Cobeta-adenosyltransferase (rxn05029), EC 2.5.1.17
   Triphosphate + Adenosyl cobinamide => ATP + Cobinamide  (cytosol)